The Consensus Genome-Scale Metabolic Model of Yeast (vttresearch/Comp2GPR): Fatty acid biosynthesis
Organism: Saccharomyces cerevisiae S288C
46 reactions and 18 genes.

1. acetyl-Coa carboxylase (r_0108), EC 6.3.4.14, 6.4.1.2
   acetyl-CoA + ATP + bicarbonate -> ADP + H+ + malonyl-CoA + phosphate  (mitochondrion)
   Genes: HFA1 [YMR207C]
   Evidence: PMID 14761959
   KEGG R00742; MetaNetX MNXR95219

2. malonyl-CoA-ACP transacylase (r_0721), EC 2.3.1.39
   malonyl-CoA + ACP1 <-> carboxyacetyl-ACP + CoA  (mitochondrion)
   Genes: MCT1 [YOR221C]
   Evidence: PMID 15387819
   KEGG R01626; MetaNetX MNXR101421

3. B-ketoacyl-ACP synthase (acetoacetyl-ACP) (r_2142), EC 2.3.1.41
   acetyl-ACP + carboxyacetyl-ACP + H+ -> CO2 + ACP1 + acetoacetyl-ACP  (mitochondrion)
   Genes: CEM1 [YER061C]
   Evidence: PMID 8412701

4. acetyl-CoA ACP transacylase (r_0099)
   acetyl-CoA + ACP1 <-> acetyl-ACP + CoA  (mitochondrion)
   Genes: NFS1 [YCL017C] and ACP1 [YKL192C] and ISU1 [YPL135W] and YFH1 [YDL120W] and YAH1 [YPL252C] and ISD11 [YER048W-A]
   Evidence: PMID 15387819
   KEGG R01624; MetaNetX MNXR95376

5. 3-oxoacyl-ACP reductase (3-hydroxybutanoyl-ACP) (r_2145), EC 1.1.1.100
   H+ + NADPH + acetoacetyl-ACP -> NADP(+) + 3-hydroxybutanoyl-ACP  (mitochondrion)
   Genes: OAR1 [YKL055C]
   Evidence: PMID 9388293

6. 3-hydroxyacyl-thioester dehydratase (trans-but-2-enoyl-ACP) (r_2148), EC 4.2.1.-
   3-hydroxybutanoyl-ACP <-> H2O + trans-but-2-enoyl-ACP  (mitochondrion)
   Genes: HTD2 [YHR067W]
   Evidence: PMID 15387819

7. B-ketoacyl-ACP synthase (3-oxo-hexanoyl-ACP) (r_2143), EC 2.3.1.41
   carboxyacetyl-ACP + H+ + butanoyl-ACP -> CO2 + ACP1 + 3-oxo-hexanoyl-ACP  (mitochondrion)
   Genes: CEM1 [YER061C]
   Evidence: PMID 8412701

8. 3-oxoacyl-ACP reductase (3-hydroxyhexanoyl-ACP) (r_2146), EC 1.1.1.100
   H+ + NADPH + 3-oxo-hexanoyl-ACP -> NADP(+) + 3-hydroxyhexanoyl-ACP  (mitochondrion)
   Genes: OAR1 [YKL055C]
   Evidence: PMID 9388293

9. 3-hydroxyacyl-thioester dehydratase (trans-hex-2-enoyl-ACP) (r_2149), EC 4.2.1.-
   3-hydroxyhexanoyl-ACP <-> H2O + trans-hex-2-enoyl-ACP  (mitochondrion)
   Genes: HTD2 [YHR067W]
   Evidence: PMID 15387819

10. B-ketoacyl-ACP synthase (3-oxo-octanoyl-ACP) (r_2144), EC 2.3.1.41
   carboxyacetyl-ACP + H+ + hexanoyl-ACP -> CO2 + ACP1 + 3-oxo-octanoyl-ACP  (mitochondrion)
   Genes: CEM1 [YER061C]
   Evidence: PMID 8412701

11. 3-oxoacyl-ACP reductase (3-hydroxyoctanoyl-ACP) (r_2147), EC 1.1.1.100
   H+ + NADPH + 3-oxo-octanoyl-ACP -> NADP(+) + 3-hydroxyoctanoyl-ACP  (mitochondrion)
   Genes: OAR1 [YKL055C]
   Evidence: PMID 9388293
   MetaNetX MNXR137225
   Note: MetaNetX ID curated (PR #220)

12. 3-hydroxyacyl-thioester dehydratase (trans-oct-2-enoyl-ACP) (r_2150), EC 4.2.1.-
   3-hydroxyoctanoyl-ACP <-> H2O + trans-oct-2-enoyl-ACP  (mitochondrion)
   Genes: HTD2 [YHR067W]
   Evidence: PMID 15387819
   MetaNetX MNXR137214
   Note: MetaNetX ID curated (PR #220)

13. acetyl-CoA carboxylase, reaction (r_0109), EC 6.3.4.14
   acetyl-CoA + ATP + bicarbonate -> ADP + H+ + malonyl-CoA + phosphate  (cytoplasm)
   KEGG R00742; MetaNetX MNXR95219

14. fatty-acyl-CoA synthase (n-C16:0CoA) (r_2140), EC 2.3.1.86
   acetyl-CoA + 21 H+ + 7 malonyl-CoA + 14 NADPH -> 7 CO2 + 7 CoA + 7 H2O + 14 NADP(+) + palmitoyl-CoA  (cytoplasm)
   Genes: FAS1 [YKL182W] and FAS2 [YPL231W]
   Evidence: PMID 22345606

15. fatty-acyl-CoA synthase (n-C18:0CoA) (r_2141), EC 2.3.1.86
   acetyl-CoA + 24 H+ + 8 malonyl-CoA + 16 NADPH -> 8 CO2 + 8 CoA + 8 H2O + 16 NADP(+) + stearoyl-CoA  (cytoplasm)
   Genes: FAS1 [YKL182W] and FAS2 [YPL231W]
   Evidence: PMID 22345606

16. fatty-acid--CoA ligase (decanoate) (r_0399), EC 6.2.1.3
   ATP + CoA + decanoate <-> AMP + decanoyl-CoA + diphosphate  (peroxisome)
   Genes: FAA2 [YER015W] or FAA3 [YIL009W] or FAA4 [YMR246W] or FAA1 [YOR317W]
   MetaNetX MNXR118203

17. fatty-acid--CoA ligase (dodecanoate) (r_0400), EC 6.2.1.3
   ATP + CoA + laurate <-> AMP + diphosphate + lauroyl-CoA  (peroxisome)
   Genes: FAA2 [YER015W] or FAA3 [YIL009W] or FAA4 [YMR246W] or FAA1 [YOR317W]
   MetaNetX MNXR120051

18. fatty-acid--CoA ligase (hexadecanoate) (r_0402), EC 6.2.1.3
   ATP + CoA + palmitate <-> AMP + diphosphate + palmitoyl-CoA  (peroxisome)
   Genes: FAA2 [YER015W] or FAA3 [YIL009W] or FAA4 [YMR246W] or FAA1 [YOR317W]
   KEGG R01280; MetaNetX MNXR99153

19. fatty-acid--CoA ligase (octanoate) (r_0410), EC 6.2.1.3
   ATP + CoA + octanoate <-> AMP + diphosphate + octanoyl-CoA  (peroxisome)
   Genes: FAA2 [YER015W] or FAA3 [YIL009W] or FAA4 [YMR246W] or FAA1 [YOR317W]
   MetaNetX MNXR99205

20. fatty-acid--CoA ligase (tetradecanoate) (r_0412), EC 6.2.1.3
   ATP + CoA + myristate <-> AMP + diphosphate + myristoyl-CoA  (peroxisome)
   Genes: FAA2 [YER015W] or FAA3 [YIL009W] or FAA4 [YMR246W] or FAA1 [YOR317W]
   MetaNetX MNXR126663

21. fatty-acid--CoA ligase (dodecanoate), ER membrane (r_2194), EC 6.2.1.3
   CoA + ATP + laurate <-> lauroyl-CoA + AMP + diphosphate  (endoplasmic reticulum membrane)
   Genes: FAA2 [YER015W] or FAA3 [YIL009W] or FAA4 [YMR246W] or FAA1 [YOR317W]
   Evidence: PMID 22345606
   MetaNetX MNXR120051

22. fatty-acid--CoA ligase (tetradecanoate), ER membrane (r_2195), EC 6.2.1.3
   CoA + ATP + myristate <-> myristoyl-CoA + AMP + diphosphate  (endoplasmic reticulum membrane)
   Genes: FAA2 [YER015W] or FAA3 [YIL009W] or FAA4 [YMR246W] or FAA1 [YOR317W]
   Evidence: PMID 22345606
   MetaNetX MNXR126663

23. fatty-acid--CoA ligase (hexadecanoate), ER membrane (r_2196), EC 6.2.1.3
   CoA + ATP + palmitate <-> palmitoyl-CoA + AMP + diphosphate  (endoplasmic reticulum membrane)
   Genes: FAA2 [YER015W] or FAA3 [YIL009W] or FAA4 [YMR246W] or FAA1 [YOR317W]
   Evidence: PMID 22345606
   KEGG R01280; MetaNetX MNXR99153

24. fatty-acid--CoA ligase (hexadecenoate), ER membrane (r_2197), EC 6.2.1.3
   CoA + ATP + palmitoleate <-> palmitoleoyl-CoA(4-) + AMP + diphosphate  (endoplasmic reticulum membrane)
   Genes: FAA2 [YER015W] or FAA3 [YIL009W] or FAA4 [YMR246W] or FAA1 [YOR317W]
   Evidence: PMID 22345606
   MetaNetX MNXR126667

25. fatty-acid--CoA ligase (octadecanoate), ER membrane (r_2198), EC 6.2.1.3
   CoA + ATP + stearate <-> stearoyl-CoA + AMP + diphosphate  (endoplasmic reticulum membrane)
   Genes: FAA2 [YER015W] or FAA3 [YIL009W] or FAA4 [YMR246W] or FAA1 [YOR317W]
   Evidence: PMID 22345606
   MetaNetX MNXR99164

26. fatty-acid--CoA ligase (octadecenoate), ER membrane (r_2199), EC 6.2.1.3
   CoA + ATP + oleate <-> oleoyl-CoA + AMP + diphosphate  (endoplasmic reticulum membrane)
   Genes: FAA2 [YER015W] or FAA3 [YIL009W] or FAA4 [YMR246W] or FAA1 [YOR317W]
   Evidence: PMID 22345606
   MetaNetX MNXR122919

27. fatty-acid--CoA ligase (dodecanoate), lipid particle (r_2200), EC 6.2.1.3
   CoA + ATP + laurate <-> diphosphate + AMP + lauroyl-CoA  (lipid particle)
   Genes: FAA2 [YER015W] or FAA3 [YIL009W] or FAA4 [YMR246W] or FAA1 [YOR317W]
   Evidence: PMID 22345606
   MetaNetX MNXR120051

28. fatty-acid--CoA ligase (tetradecanoate), lipid particle (r_2201), EC 6.2.1.3
   CoA + ATP + myristate <-> diphosphate + AMP + myristoyl-CoA  (lipid particle)
   Genes: FAA2 [YER015W] or FAA3 [YIL009W] or FAA4 [YMR246W] or FAA1 [YOR317W]
   Evidence: PMID 22345606
   MetaNetX MNXR126663

29. fatty-acid--CoA ligase (hexadecanoate), lipid particle (r_2202), EC 6.2.1.3
   CoA + ATP + palmitate <-> diphosphate + AMP + palmitoyl-CoA  (lipid particle)
   Genes: FAA2 [YER015W] or FAA3 [YIL009W] or FAA4 [YMR246W] or FAA1 [YOR317W]
   Evidence: PMID 22345606
   KEGG R01280; MetaNetX MNXR99153

30. fatty-acid--CoA ligase (hexadecenoate), lipid particle (r_2203), EC 6.2.1.3
   CoA + ATP + palmitoleate <-> diphosphate + AMP + palmitoleoyl-CoA(4-)  (lipid particle)
   Genes: FAA2 [YER015W] or FAA3 [YIL009W] or FAA4 [YMR246W] or FAA1 [YOR317W]
   Evidence: PMID 22345606
   MetaNetX MNXR126667

31. fatty-acid--CoA ligase (octadecanoate), lipid particle (r_2204), EC 6.2.1.3
   CoA + ATP + stearate <-> diphosphate + AMP + stearoyl-CoA  (lipid particle)
   Genes: FAA2 [YER015W] or FAA3 [YIL009W] or FAA4 [YMR246W] or FAA1 [YOR317W]
   Evidence: PMID 22345606
   MetaNetX MNXR99164

32. fatty-acid--CoA ligase (octadecenoate), lipid particle (r_2205), EC 6.2.1.3
   CoA + ATP + oleate <-> diphosphate + AMP + oleoyl-CoA  (lipid particle)
   Genes: FAA2 [YER015W] or FAA3 [YIL009W] or FAA4 [YMR246W] or FAA1 [YOR317W]
   Evidence: PMID 22345606
   MetaNetX MNXR122919

33. fatty-acid--CoA ligase (hexadecenoate), peroxisome (r_2206), EC 6.2.1.3
   ATP + CoA + palmitoleate <-> AMP + diphosphate + palmitoleoyl-CoA(4-)  (peroxisome)
   Genes: FAA2 [YER015W] or FAA3 [YIL009W] or FAA4 [YMR246W] or FAA1 [YOR317W]
   Evidence: PMID 22345606
   MetaNetX MNXR126667

34. fatty-acid--CoA ligase (octadecanoate), peroxisome (r_2207), EC 6.2.1.3
   ATP + CoA + stearate <-> AMP + diphosphate + stearoyl-CoA  (peroxisome)
   Genes: FAA2 [YER015W] or FAA3 [YIL009W] or FAA4 [YMR246W] or FAA1 [YOR317W]
   Evidence: PMID 22345606
   MetaNetX MNXR99164

35. fatty-acid--CoA ligase (octadecenoate), peroxisome (r_2208), EC 6.2.1.3
   ATP + CoA + oleate <-> AMP + diphosphate + oleoyl-CoA  (peroxisome)
   Genes: FAA2 [YER015W] or FAA3 [YIL009W] or FAA4 [YMR246W] or FAA1 [YOR317W]
   Evidence: PMID 22345606
   MetaNetX MNXR122919

36. fatty-acid--CoA ligase (arachidate), cell envelope (r_2209), EC 6.2.1.3
   ATP + CoA + arachidate <-> AMP + diphosphate + icosanoyl-CoA  (cell envelope)
   Genes: FAA2 [YER015W] or FAA3 [YIL009W] or FAA4 [YMR246W] or FAA1 [YOR317W]
   Evidence: PMID 22345606

37. fatty-acid--CoA ligase (behenate), cell envelope (r_2210), EC 6.2.1.3
   ATP + CoA + behenate <-> AMP + diphosphate + docosanoyl-CoA  (cell envelope)
   Genes: FAA2 [YER015W] or FAA3 [YIL009W] or FAA4 [YMR246W] or FAA1 [YOR317W]
   Evidence: PMID 22345606

38. fatty-acid--CoA ligase (lignoceric acid), cell envelope (r_2211), EC 6.2.1.3
   ATP + CoA + lignoceric acid <-> AMP + diphosphate + tetracosanoyl-CoA  (cell envelope)
   Genes: FAA2 [YER015W] or FAA3 [YIL009W] or FAA4 [YMR246W] or FAA1 [YOR317W]
   Evidence: PMID 22345606
   MetaNetX MNXR126665

39. fatty-acid--CoA ligase (cerotic acid), cell envelope (r_2212), EC 6.2.1.3
   ATP + CoA + cerotic acid <-> AMP + diphosphate + hexacosanoyl-CoA  (cell envelope)
   Genes: FAA2 [YER015W] or FAA3 [YIL009W] or FAA4 [YMR246W] or FAA1 [YOR317W]
   Evidence: PMID 22345606
   MetaNetX MNXR128076

40. fatty-acid--CoA ligase (behenate), ER membrane (r_2213)
   CoA + ATP + behenate <-> docosanoyl-CoA + AMP + diphosphate  (endoplasmic reticulum membrane)
   Genes: FAT1 [YBR041W]
   Evidence: PMID 22345606

41. fatty-acid--CoA ligase (lignoceric acid), ER membrane (r_2214)
   CoA + ATP + lignoceric acid <-> tetracosanoyl-CoA + AMP + diphosphate  (endoplasmic reticulum membrane)
   Genes: FAT1 [YBR041W]
   Evidence: PMID 22345606
   MetaNetX MNXR126665

42. fatty-acid--CoA ligase (cerotic acid), ER membrane (r_2215)
   CoA + ATP + cerotic acid <-> hexacosanoyl-CoA + AMP + diphosphate  (endoplasmic reticulum membrane)
   Genes: FAT1 [YBR041W]
   Evidence: PMID 22345606
   MetaNetX MNXR128076

43. fatty-acid--CoA ligase (behenate), lipid particle (r_2216)
   CoA + ATP + behenate <-> diphosphate + AMP + docosanoyl-CoA  (lipid particle)
   Genes: FAT1 [YBR041W]
   Evidence: PMID 22345606

44. fatty-acid--CoA ligase (lignoceric acid), lipid particle (r_2217)
   CoA + ATP + lignoceric acid <-> diphosphate + AMP + tetracosanoyl-CoA  (lipid particle)
   Genes: FAT1 [YBR041W]
   Evidence: PMID 22345606
   MetaNetX MNXR126665

45. fatty-acid--CoA ligase (cerotic acid), lipid particle (r_2218)
   CoA + ATP + cerotic acid <-> diphosphate + AMP + hexacosanoyl-CoA  (lipid particle)
   Genes: FAT1 [YBR041W]
   Evidence: PMID 22345606
   MetaNetX MNXR128076

46. long-chain-fatty-acid---CoA ligase (r_4584), EC 6.2.1.3
   ATP + CoA + (9Z,12Z)-octadecadienoate -> AMP + diphosphate + trans-2,cis-9-octadecadienoyl-CoA  (cytoplasm)
   Genes: FAA2 [YER015W] or FAA3 [YIL009W] or FAA4 [YMR246W] or FAA1 [YOR317W]
   MetaNetX MNXR99175
   Note: metabolites observed in metabolomics data (PR #156)